One subsystem of EMBL GEMs Bacillus flexus KLBMP 4941, a genome-scale metabolic model of Bacillus flexus KLBMP 4941: 11 reactions and 6 genes.
The model file names no subsystems; reactions are grouped by the subsystem or pathway that their identifiers have in BiGG, VMH, KEGG or MetaCyc, so a group may be only a fragment of its pathway.

1. Murein D,D-endopeptidase (murein5px4p) (periplasm)
   H2O + Two disacharide linked murein units, pentapeptide crosslinked tetrapeptide (A2pm->D-ala) (middle of chain) -> Two linked disacharide pentapeptide and tetrapeptide murein units (uncrosslinked, middle of chain)  (periplasm)

2. Murein lytic transglycosylase (murein4p4p) (periplasm)
   Two linked disacharide tetrapeptide murein units (uncrosslinked, middle of chain) -> 2 N-Acetyl-D-glucosamine(anhydrous)N-Acetylmuramyl-tetrapeptide  (periplasm)
   Genes: WP_078990184.1

3. GlcNAc-anhMurNAc tetrapeptide transport in via proton symport (periplasm)
   N-Acetyl-D-glucosamine(anhydrous)N-Acetylmuramyl-tetrapeptide [periplasm] + H+ [periplasm] -> N-Acetyl-D-glucosamine(anhydrous)N-Acetylmuramyl-tetrapeptide [cytosol] + H+ [cytosol]

4. N-Acetyl-D-glucosamine(anhydrous)N-Acetylmuramyl-tetrapeptide beta -1,4-N-acetylglucosaminidase
   N-Acetyl-D-glucosamine(anhydrous)N-Acetylmuramyl-tetrapeptide + H2O -> N-Acetyl-D-glucosamine + 1,6-anhydrous-N-Acetylmuramyl-tetrapeptide  (cytosol)
   Genes: WP_078990565.1

5. N-acetylglucosamine kinase, EC 2.7.1.59
   N-Acetyl-D-glucosamine + ATP -> N-Acetyl-D-glucosamine 6-phosphate + ADP + H+  (cytosol)

6. Anhydrous-N-Acetylmuramyl-tetrapeptide amidase
   1,6-anhydrous-N-Acetylmuramyl-tetrapeptide + H2O -> L-alanine-D-glutamate-meso-2,6-diaminoheptanedioate-D-alanine + 1,6-anhydrous-N-Acetylmuramate  (cytosol)
   Genes: WP_025911413.1

7. Tetrapeptide L,D-carboxypeptidase
   L-alanine-D-glutamate-meso-2,6-diaminoheptanedioate-D-alanine + H2O -> L-alanine-D-glutamate-meso-2,6-diaminoheptanedioate + D-Alanine  (cytosol)
   Genes: LZP85_RS11890 [WP_078989512_1]

8. L-alanyl-gamma-D-glutamyl-meso-diaminopimelate hydrolase
   L-alanine-D-glutamate-meso-2,6-diaminoheptanedioate + H2O -> Meso-2,6-Diaminoheptanedioate + L-alanine-D-glutamate  (cytosol)

9. L-alanyl-gamma-glutamate epimerase, EC 5.1.1.20
   L-alanine-D-glutamate <-> L-alanine-L-glutamate  (cytosol)
   Genes: WP_061785816.1

10. L-alanyl-gamma-L-glutamate peptidase, EC 3.4.13.18
   L-alanine-L-glutamate + H2O -> L-Alanine + L-Glutamate  (cytosol)
   Genes: LZP85_RS14820 [WP_025909779_1]

11. 1,6-anhydrous-N-Acetylmuramate kinase
   1,6-anhydrous-N-Acetylmuramate + ATP + H2O -> N-acetylmuramate 6-phosphate + ADP + H+  (cytosol)

Subsystem: Murein Recycling